Glycine, serine and threonine metabolism in Desulfosporosinus cupriresistens
Subsystem of 1633135.0 (lanl/friendlyNets), a genome-scale metabolic model of Desulfosporosinus cupriresistens. It holds 20 reactions and 35 genes.
The model file names no subsystems; reactions are grouped by the subsystem or pathway that their identifiers have in BiGG, VMH, KEGG or MetaCyc, so a group may be only a fragment of its pathway.

1. ATP:L-aspartate 4-phosphotransferase, EC 2.7.2.4
   ATP + L-Aspartate ⇌ 4-Phospho-L-aspartate + ADP  (cytosol)
   Genes: WP_068965337.1 or WP_068966794.1

2. L-Aspartate-4-semialdehyde:NADP+ oxidoreductase (phosphorylating), EC 1.2.1.11
   NADPH + H+ + 4-Phospho-L-aspartate → NADP + Phosphate + L-Aspartate4-semialdehyde  (cytosol)
   Genes: WP_068966792.1

3. L-Homoserine:NAD+ oxidoreductase, EC 1.1.1.3
   L-Homoserine + NAD ⇌ NADH + H+ + L-Aspartate4-semialdehyde  (cytosol)
   Genes: WP_068965295.1

4. L-Homoserine:NADP+ oxidoreductase, EC 1.1.1.3
   NADP + L-Homoserine ⇌ NADPH + H+ + L-Aspartate4-semialdehyde  (cytosol)
   Genes: WP_068965295.1

5. ATP:(R)-glycerate 3-phosphotransferase, EC 2.7.1.31
   Glycerate + ATP → 3-Phosphoglycerate + ADP + H+  (cytosol)
   Genes: WP_068962590.1 or WP_068963824.1 or WP_207647206.1

6. 3-Phospho-D-glycerate:NAD+ 2-oxidoreductase, EC 1.1.1.95
   NAD + 3-Phosphoglycerate ⇌ 3-Phosphonooxypyruvate + NADH + H+  (cytosol)
   Genes: WP_068965216.1 or WP_068964847.1 or WP_068966720.1

7. 3-Phosphoserine:2-oxoglutarate aminotransferase, EC 2.6.1.52
   phosphoserine + 2-Oxoglutarate ⇌ L-Glutamate + 3-Phosphonooxypyruvate  (cytosol)
   Genes: WP_068964848.1

8. ATP:L-homoserine O-phosphotransferase, EC 2.7.1.39
   ATP + L-Homoserine → O-Phospho-L-homoserine + ADP + H+  (cytosol)
   Genes: WP_068965294.1

9. O-phospho-L-homoserine phosphate-lyase (adding water;L-threonine-forming), EC 4.2.3.1, 4.2.99.2
   H2O + O-Phospho-L-homoserine → Phosphate + L-Threonine  (cytosol)
   Genes: WP_068963788.1

10. L-threonine ammonia-lyase (2-oxobutanoate-forming), EC 4.3.1.19
   L-Threonine → 2-Oxobutyrate + NH3  (cytosol)
   Genes: WP_068965036.1 or WP_068963716.1

11. L-threonine acetaldehyde-lyase (glycine-forming), EC 4.1.2.5
   L-Threonine ⇌ Glycine + Acetaldehyde  (cytosol)
   Genes: WP_068966803.1 or WP_083236761.1

12. 5,10-Methylenetetrahydrofolate:glycine hydroxymethyltransferase, EC 2.1.2.1
   H2O + Glycine + 5-10-Methylenetetrahydrofolate ⇌ Tetrahydrofolate + L-Serine  (cytosol)
   Genes: WP_068962639.1

13. L-serine ammonia-lyase, EC 4.2.1.13, 4.3.1.17, 4.3.1.19
   L-Serine → Pyruvate + NH3  (cytosol)
   Genes: WP_068965036.1 or WP_068963716.1 or (WP_068964289.1 and WP_068964287.1)

14. L-serine hydro-lyase [adding 1-C-(indol-3-yl)glycerol 3-phosphate; L-tryptophan and glyceraldehyde-3-phosphate-forming], EC 4.2.1.20
   L-Serine + Indoleglycerol phosphate → H2O + L-Tryptophan + Glyceraldehyde3-phosphate  (cytosol)
   Genes: (WP_068963440.1 or WP_068963950.1) and WP_068963952.1

15. L-serine hydro-lyase (adding homocysteine; L-cystathionine-forming), EC 4.2.1.22
   L-Serine + Homocysteine → H2O + (2R)-2-azaniumyl-4-{[(2R)-2-azaniumyl-2-carboxylatoethyl]sulfanyl}butanoate  (cytosol)

16. S-aminomethyldihydrolipoylprotein:(6S)-tetrahydrofolate aminomethyltransferase (ammonia-forming), EC 2.1.2.10
   Tetrahydrofolate + S-Aminomethyldihydrolipoylprotein → NH3 + 5-10-Methylenetetrahydrofolate + Dihydrolipolprotein  (cytosol)
   Genes: (WP_242877568.1 or WP_068964451.1 or WP_068965533.1) and WP_068965535.1

17. dihydrolipoylprotein:NAD+ oxidoreductase, EC 1.8.1.4
   Dihydrolipolprotein + NAD ⇌ Lipoylprotein + NADH + H+  (cytosol)
   Genes: WP_068966150.1

18. glycine:lipoylprotein oxidoreductase (decarboxylating and acceptor-aminomethylating), EC 1.4.4.2
   Glycine + H+ + Lipoylprotein → S-Aminomethyldihydrolipoylprotein + CO2  (cytosol)
   Genes: WP_068965531.1 or WP_068965529.1

19. L-Allothreonine acetaldehyde-lyase, EC 4.1.2.48, 4.1.2.49, 4.1.2.5
   L-Allothreonine ⇌ Glycine + Acetaldehyde  (cytosol)
   Genes: WP_068966803.1 or WP_083236761.1

20. choline dehydrogenase, EC 1.1.1.1
   Choline + NAD ⇌ Betaine aldehyde + NADH + H+  (cytosol)
   Genes: WP_068963305.1 or WP_141694362.1 or WP_068966397.1 or WP_242877636.1 or WP_141694398.1

Genes: WP_068965036.1, WP_068963716.1, WP_068964289.1, WP_068964287.1, WP_068966150.1, WP_068965337.1, WP_068966794.1, WP_068962590.1, WP_068963824.1, WP_207647206.1, WP_068962639.1, WP_068965295.1, WP_068966792.1, WP_068965294.1, WP_068963788.1, WP_068965531.1, WP_068965529.1, WP_068965216.1, WP_068964847.1, WP_068966720.1, WP_242877568.1, WP_068964451.1, WP_068965533.1, WP_068965535.1, WP_068966803.1, WP_083236761.1, WP_068963305.1, WP_141694362.1, WP_068966397.1, WP_242877636.1, WP_141694398.1, WP_068963440.1, WP_068963950.1, WP_068963952.1, WP_068964848.1